AGORA2 Escherichia coli KTE154: Glutathione metabolism
Organism: Escherichia coli KTE154
12 reactions and 24 genes.

1. Alanyl Aminopeptidase (Cys-Gly) (AMPTASECG), EC 3.4.11.1, 3.4.11.2, 3.4.11.23, 3.4.13.-, 3.4.13.18
   L-cysteinylglycine + Water -> L-cysteine + Glycine  (cytosol)
   Genes: (A317_RS14055 or WP_001018194.1) or A317_RS12180 or A317_RS01970 or A317_RS18085 or A317_RS14525 or A317_RS17550 or (A317_RS02685 or WP_000133591.1) or (A317_RS12750 or A317_RS17550)

2. Gamma-Glutamylcysteine Synthetase (GLUCYS), EC 6.3.2.2
   ATP + L-cysteine + L-glutamate -> ADP + gamma-L-Glutamyl-L-cysteine + proton + hydrogenphosphate  (cytosol)
   Genes: WP_000611804.1 or A317_RS03540 or WP_001130654.1

3. Glutathione Synthetase (GTHS), EC 6.3.2.3
   ATP + gamma-L-Glutamyl-L-cysteine + Glycine -> ADP + Reduced glutathione + proton + hydrogenphosphate  (cytosol)
   Genes: A317_RS04960 or WP_000593273.1

4. Glutathione: 15-HPETE oxidoreductase (GOR)
   15(S)-HPETE(1-) + 2 Reduced glutathione <-> Oxidized glutathione + Water + (15S)-15-Hydroxy-5,8,11-cis-13-trans-eicosatetraenoate  (cytosol)
   Genes: A317_RS22375 or WP_001154168.1

5. glutathione disulfide reductase (GTHRD), EC 1.8.1.7
   2 Reduced glutathione + Nicotinamide adenine dinucleotide phosphate <-> Oxidized glutathione + proton + Nicotinamide adenine dinucleotide phosphate - reduced  (cytosol)
   Genes: WP_000160808.1 or A317_RS07970

6. Glutathione Peroxidase (GTHP), EC 1.11.1.9
   2 Reduced glutathione + Hydrogen peroxide -> Oxidized glutathione + 2 Water  (cytosol)
   Genes: (A317_RS22375 or WP_001154168.1) or (A317_RS22375 or WP_001154168.1)

7. Glutathione:poly(4-glutamyl-cysteinyl)glycine 4-glutamylcysteinyltransferase (PGCGGCT)
   (gamma-Glutamylcysteine)n-glycine + Reduced glutathione <-> [Glu(-Cys)]n+1-Gly + Glycine  (cytosol)
   Genes: WP_001618925.1

8. 5-Oxoproline Amidohydrolase (ATP-Hydrolysing) (Ir) (OPAHir), EC 3.5.2.9
   5-oxoprolinate + ATP + 2 Water -> ADP + L-glutamate + proton + hydrogenphosphate  (cytosol)
   Genes: WP_000105566.1 or A317_RS04910

9. (5-Glutamyl)-peptide:amino-acid 5-glutamyltransferase (5GLUP5T1), EC 2.3.2.2
   L-3-Cyanoalanine + L-glutamate + proton <-> gamma-Glutamyl-beta-cyanoalanine + Water  (cytosol)
   Genes: A317_RS07545

10. (5-Glutamyl)-peptide:amino-acid 5-glutamyltransferase (5GLUP5T2), EC 2.3.2.2
   L-3-Cyanoalanine + L-glutamate + 2 proton -> gamma-Glutamyl-3-aminopropiononitrile + Carbon dioxide + Water  (cytosol)
   Genes: A317_RS07545

11. Gamma-glutamyltransferase (GGTA), EC 2.3.2.2
   L-cysteinylglycine + L-glutamate -> Reduced glutathione + Water  (cytosol)
   Genes: A317_RS07545

12. trypanothione:hydroperoxide oxidoreductase (TPTHOR)
   N1,N8-Bis(glutathionyl)spermidine + Hydroperoxide <-> Water + ROH + Trypanothione disulfide  (cytosol)
   Genes: WP_001068682.1